One subsystem of Lahtvee2016 - Automatically generated model for S. cerevisiae - osmo600_1 (BioModels MODEL1511100015), a genome-scale metabolic model of Saccharomyces cerevisiae: 33 reactions.

reaction | equation | compartment | EC | gene rule | PMID
Aldehyde dehydrogenase [NAD(P)+] 1 | NAD(+) + acetaldehyde + H2O -> NADH + acetate | cytosol | 1.2.1.5 | - | -
Phospho-2-keto-3-deoxyheptonate aldolase | phosphoenolpyruvate + D-erythrose 4-phosphate + H2O -> 2-dehydro-3-deoxy-D-arabino-heptonate 7-phosphate + phosphate | cytosol | 2.5.1.54 | - | -
3-dehydroquinate synthase | 2-dehydro-3-deoxy-D-arabino-heptonate 7-phosphate -> 3-dehydroquinate + phosphate | cytosol | 4.2.3.4 | - | -
3-dehydroquinate dehydratase | 3-dehydroquinate -> 3-dehydroshikimate + H2O | cytosol | 4.2.1.10 | - | -
Shikimate dehydrogenase | NADPH + 3-dehydroshikimate -> NADP(+) + shikimate | cytosol | 1.1.1.25 | - | -
Magnesium-activated aldehyde dehydrogenase, cytosolic | NADP(+) + acetaldehyde + H2O -> NADPH + acetate | cytosol | 1.2.1.3 | - | -
Prephenate dehydrogenase [NADP+] | prephenate + NADP(+) -> NADPH + 3-(4-hydroxyphenyl)pyruvate + CO2 | cytosol | 1.3.1.13 | - | -
Aspartate aminotransferase, mitochondrial | L-glutamate + 3-(4-hydroxyphenyl)pyruvate <-> 2-oxoglutarate + L-tyrosine | cytosol | 2.6.1.1 | - | -
Aromatic amino acid aminotransferase 2 | L-glutamate + phenylpyruvate <-> 2-oxoglutarate + L-phenylalanine | cytosol | 2.6.1.- | - | -
Aromatic amino acid aminotransferase 1 | L-glutamate + 3-(4-hydroxyphenyl)pyruvate -> 2-oxoglutarate + L-tyrosine | cytosol | 2.6.1.- | - | -
Shikimate kinase | ATP + shikimate -> ADP + shikimate 3-phosphate | cytosol | 2.7.1.71 | - | -
3-phosphoshikimate 1-carboxyvinyltransferase | phosphoenolpyruvate + shikimate 3-phosphate -> 5-O-(1-carboxyvinyl)-3-phosphoshikimate + phosphate | cytosol | 2.5.1.19 | - | -
Chorismate synthase | 5-O-(1-carboxyvinyl)-3-phosphoshikimate -> chorismate + phosphate | cytosol | 4.2.3.5 | - | -
Chorismate mutase | chorismate -> prephenate | cytosol | 5.4.99.5 | - | -
Prephenate dehydratase | prephenate -> phenylpyruvate + CO2 + H2O | cytosol | 4.2.1.51 | - | -
Prephanate dehydrogenase | prephenate + NAD(+) -> NADH + 3-(4-hydroxyphenyl)pyruvate + CO2 | cytosol | 1.3.1.12 | - | -
Anthranilate synthase component 1 | chorismate + L-glutamine -> pyruvate + L-glutamate + anthranilate | cytosol | 4.1.3.27 | - | -
Anthranilate phosphoribosyltransferase | 5-phospho-alpha-D-ribose 1-diphosphate + anthranilate -> N-(5-phospho-D-ribosyl)anthranilate + diphosphate | cytosol | 2.4.2.18 | - | -
N-(5'-phosphoribosyl)anthranilate isomerase | N-(5-phospho-D-ribosyl)anthranilate -> 1-(2-carboxyphenylamino)-1-deoxy-D-ribulose 5-phosphate | cytosol | 5.3.1.24 | - | -
Indole-3-glycerol phosphate synthase | 1-(2-carboxyphenylamino)-1-deoxy-D-ribulose 5-phosphate -> 1-(indol-3-yl)glycerol 3-phosphate + CO2 + H2O | cytosol | 4.1.1.48 | - | -
Tryptophan synthase | 1-(indol-3-yl)glycerol 3-phosphate + L-serine -> L-tryptophan + D-glyceraldehyde 3-phosphate + H2O | cytosol | 4.2.1.20 | - | -
Indoleamine 2,3-dioxygenase family protein | L-tryptophan + O2 -> L-formylkynurenine | cytosol | 1.13.11.- | - | -
Kynurenine formamidase | L-formylkynurenine + H2O -> L-kynurenine + formate | cytosol | 3.5.1.9 | - | -
Kynurenine 3-monooxygenase | L-kynurenine + NADPH + O2 -> 3-hydroxykynurenine + NADP(+) + H2O | cytosol | 1.14.13.9 | - | -
Kynureninase | 3-hydroxykynurenine + H2O -> L-alanine + 3-hydroxyanthranilate | cytosol | 3.7.1.3 | - | -
3-hydroxyanthranilate 3,4-dioxygenase | 3-hydroxyanthranilate + O2 -> 2-amino-3-carboxymuconate semialdehyde | cytosol | 1.13.11.6 | - | -
Picolinic acid decarboxylase | 2-amino-3-carboxymuconate semialdehyde -> 2-aminomuconic 6-semialdehyde + CO2 | cytosol | 4.1.1.45 | - | -
Hypothetical enzyme | NAD(+) + 2-aminomuconic 6-semialdehyde + H2O -> NADH + 2-aminomuconate | cytosol | 1.2.1.32 | - | -
Hypothetical enzyme | NADPH + 2-aminomuconate + H2O -> NADP(+) + 2-oxoadipate + NH3 | cytosol | 1.5.1.- | - | -
Kynureninase | L-kynurenine + H2O -> L-alanine + anthranilate | cytosol | 3.7.1.3 | - | -
Catalase T | 2 hydrogen peroxide -> O2 + 2 H2O | cytosol | 1.11.1.6 | - | -
Potassium-activated aldehyde dehydrogenase, mitochondrial | NAD(+) [mitochondria] + acetaldehyde [mitochondria] + H2O [cytosol] -> NADH [mitochondria] + acetate [mitochondria] | several | 1.2.1.3 | - | -
Potassium-activated aldehyde dehydrogenase, mitochondrial | NADP(+) [mitochondria] + acetaldehyde [mitochondria] + H2O [cytosol] -> NADPH [mitochondria] + acetate [mitochondria] | several | 1.2.1.3 | - | -

Subsystem: Phenylalanine, tyrosine, and tryptophan biosynthesis (aromatic amino acids)